Path2Models BMID000000142591: Reactions with no subsystem (part 1 of 3)
Organism: Thermotoga maritima (strain ATCC 43589 / MSB8 / DSM 3109 / JCM 10099)
439 reactions and 241 genes.

1. MNXR48354_i, EC 5.4.99.12
   a tRNA pseudouridine38-40 <-> a tRNA uridine38-40  (intracellular)
   Genes: MetaCyc_GC6P_886_MONOMER

2. MNXR20028_i, EC 4.2.99.18
   a 3'-terminal unsaturated sugar + a 5'-phosphopolynucleotide <-> a DNA containing abasic site  (intracellular)
   Genes: MetaCyc_GC6P_380_MONOMER

3. MNXR61737_i, EC 3.2.2.17
   a DNA containing pyrimidine dimer + H2O <-> a DNA containing abasic site  (intracellular)
   Genes: MetaCyc_GC6P_1916_MONOMER

4. MNXR61741_i, EC 3.4.11.-, 3.4.11.13, 3.4.11.22, 3.4.11.23
   H2O + protein polypeptide chain <-> an L-amino acid + a peptide  (intracellular)
   Genes: MetaCyc_GC6P_42_MONOMER or MetaCyc_GC6P_379_MONOMER

5. MNXR61739_i, EC 3.4.11.1, 3.4.11.14, 3.4.11.16, 3.4.11.9, 3.4.16.5, 3.4.17.1, 3.4.17.18, 3.4.17.19
   H2O + a peptide <-> an L-amino acid + a peptide  (intracellular)
   Genes: MetaCyc_GC6P_42_MONOMER or MetaCyc_GC6P_379_MONOMER

6. MNXR36926_i, EC 3.4.13.9
   L-proline + an L-amino acid <-> a dipeptide with proline at carboxy terminal + H2O  (intracellular)
   Genes: MetaCyc_GC6P_1761_MONOMER

7. MNXR61742_i, EC 3.4.11.15, 3.4.11.20, 3.4.11.21, 3.4.11.3, 3.4.11.6, 3.4.18.1, 3.4.21.-, 3.4.21.1, 3.4.21.10, 3.4.21.100, 3.4.21.102, 3.4.21.103, 3.4.21.106, 3.4.21.107, 3.4.21.108, 3.4.21.109, 3.4.21.112, 3.4.21.117, 3.4.21.118, 3.4.21.12, 3.4.21.19, 3.4.21.2, 3.4.21.20, 3.4.21.25, 3.4.21.26, 3.4.21.3, 3.4.21.34, 3.4.21.35, 3.4.21.36, 3.4.21.37, 3.4.21.39, 3.4.21.4, 3.4.21.48, 3.4.21.49, 3.4.21.50, 3.4.21.53, 3.4.21.57, 3.4.21.59, 3.4.21.61, 3.4.21.62, 3.4.21.63, 3.4.21.64, 3.4.21.65, 3.4.21.66, 3.4.21.67, 3.4.21.70, 3.4.21.71, 3.4.21.76, 3.4.21.78, 3.4.21.79, 3.4.21.80, 3.4.21.81, 3.4.21.82, 3.4.21.90, 3.4.21.91, 3.4.21.92, 3.4.21.93, 3.4.21.94, 3.4.21.96, 3.4.21.97, 3.4.21.99, 3.4.22.1, 3.4.22.10, 3.4.22.15, 3.4.22.16, 3.4.22.2, 3.4.22.25, 3.4.22.27, 3.4.22.3, 3.4.22.30, 3.4.22.31, 3.4.22.32, 3.4.22.33, 3.4.22.34, 3.4.22.35, 3.4.22.37, 3.4.22.38, 3.4.22.39, 3.4.22.41, 3.4.22.42, 3.4.22.43, 3.4.22.44, 3.4.22.46, 3.4.22.47, 3.4.22.48, 3.4.22.50, 3.4.22.51, 3.4.22.52, 3.4.22.6, 3.4.22.67, 3.4.22.7, 3.4.22.8, 3.4.23.1, 3.4.23.12, 3.4.23.16, 3.4.23.18, 3.4.23.19, 3.4.23.2, 3.4.23.20, 3.4.23.21, 3.4.23.22, 3.4.23.23, 3.4.23.24, 3.4.23.25, 3.4.23.26, 3.4.23.28, 3.4.23.29, 3.4.23.3, 3.4.23.30, 3.4.23.31, 3.4.23.32, 3.4.23.34, 3.4.23.40, 3.4.23.41, 3.4.23.42, 3.4.23.44, 3.4.23.47, 3.4.23.49, 3.4.23.5, 3.4.24.1, 3.4.24.11, 3.4.24.12, 3.4.24.15, 3.4.24.17, 3.4.24.18, 3.4.24.20, 3.4.24.21, 3.4.24.22, 3.4.24.23, 3.4.24.24, 3.4.24.25, 3.4.24.26, 3.4.24.27, 3.4.24.28, 3.4.24.29, 3.4.24.30, 3.4.24.31, 3.4.24.33, 3.4.24.34, 3.4.24.35, 3.4.24.36, 3.4.24.37, 3.4.24.38, 3.4.24.39, 3.4.24.40, 3.4.24.41, 3.4.24.42, 3.4.24.43, 3.4.24.44, 3.4.24.45, 3.4.24.46, 3.4.24.47, 3.4.24.48, 3.4.24.49, 3.4.24.50, 3.4.24.51, 3.4.24.52, 3.4.24.53, 3.4.24.54, 3.4.24.6, 3.4.24.60, 3.4.24.61, 3.4.24.62, 3.4.24.63, 3.4.24.65, 3.4.24.66, 3.4.24.67, 3.4.24.69, 3.4.24.72, 3.4.24.73, 3.4.24.74, 3.4.24.78, 3.4.24.81, 3.4.24.83, 3.4.24.85, 3.4.25.1, 5.3.4.1
   protein polypeptide chain <-> a peptide  (intracellular)
   Genes: MetaCyc_GC6P_540_MONOMER or MetaCyc_GC6P_668_MONOMER or MetaCyc_GC6P_1632_MONOMER or MetaCyc_GC6P_595_MONOMER or MetaCyc_GC6P_1679_MONOMER or MetaCyc_GC6P_1920_MONOMER or MetaCyc_GC6P_211_MONOMER or MetaCyc_GC6P_1428_MONOMER

8. MNXR61786_i, EC 3.4.21.89
   H2O + a peptide with a leader sequence <-> a leader sequence + a peptide  (intracellular)
   Genes: MetaCyc_GC6P_1613_MONOMER

9. MNXR61744_i, EC 3.4.11.18
   H2O + a protein with N-terminal methionine <-> L-methionine zwitterion + a peptide  (intracellular)
   Genes: MetaCyc_GC6P_1518_MONOMER

10. O-acetyl-L-homoserine:methanethiol 3-amino-3-carboxypropyltransferase (MNXR585_i), EC 2.5.1.49, 4.2.99.10
   H(+) + acetate + L-methionine zwitterion <-> methanethiol + O-acetyl-L-homoserine zwitterion  (intracellular)
   Genes: MetaCyc_GC6P_912_MONOMER

11. RXN-14007
   1-methylthio-xylulose 5-phosphate: C6H11O7PS + 2 H(+) <-> 1-deoxy-D-xylulose 5-phosphate(2-) + methanethiol  (intracellular)

12. MNXR49917_i, EC 1.97.1.4
   S-adenosyl-L-methionine + a reduced flavodoxin + a [formate C acetyltransferase]-glycine <-> a [formate C acetyltransferase]-glycin -2-yl radical + a flavodoxin semiquinone + 5'-deoxyadenosine + L-methionine zwitterion  (intracellular)
   Genes: MetaCyc_GC6P_109_MONOMER or MetaCyc_GC6P_1593_MONOMER

13. MNXR49860_i, EC 2.8.1.-
   H(+) + S-adenosyl-L-homocysteine + 5'-deoxyadenosine + L-methionine zwitterion + an unsulfurated sulfur acceptor + 2-methylthio-N-6-isopentyl adenosine-37 tRNA <-> 2 S-adenosyl-L-methionine + N-6-isopentyl adenosine-37 tRNA + S-sulfanyl-[acceptor]  (intracellular)
   Genes: MetaCyc_GC6P_678_MONOMER

14. MNXR49040_i, EC 2.8.1.6
   H(+) + biotin + 2 5'-deoxyadenosine + 2 L-methionine zwitterion + an unsulfurated sulfur acceptor <-> dethiobiotin(1-) + 2 S-adenosyl-L-methionine + S-sulfanyl-[acceptor]  (intracellular)
   Genes: MetaCyc_GC6P_1300_MONOMER

15. MNXR49698_i, EC 2.1.1.-
   S-adenosyl-L-homocysteine + a methylated methyl acceptor <-> S-adenosyl-L-methionine + a demethylated methyl acceptor  (intracellular)

16. MNXR57541_i, EC 2.1.1.221
   H(+) + S-adenosyl-L-homocysteine + N1-methylguanine9 in tRNA <-> guanine9 in tRNA + S-adenosyl-L-methionine  (intracellular)
   Genes: MetaCyc_GC6P_1610_MONOMER

17. MNXR57540_i, EC 2.1.1.228
   H(+) + S-adenosyl-L-homocysteine + N1-methylguanine37 in tRNA <-> guanine37 in tRNA + S-adenosyl-L-methionine  (intracellular)
   Genes: MetaCyc_GC6P_1610_MONOMER

18. MNXR19361_i, EC 2.1.1.77
   H(+) + S-adenosyl-L-homocysteine + a protein L-β-isoaspartate α-methyl ester <-> S-adenosyl-L-methionine + a [protein]-L-β-isoaspartate  (intracellular)
   Genes: MetaCyc_GC6P_730_MONOMER

19. S-adenosyl-L-methionine:fluoride adenosyltransferase (MNXR8095_i), EC 2.5.1.63
   5'-deoxy-5'-fluoroadenosine + L-methionine zwitterion <-> S-adenosyl-L-methionine + fluoride  (intracellular)
   Genes: MetaCyc_GC6P_685_MONOMER

20. MNXR24120_i, EC 2.4.99.17
   2 H(+) + an epoxyqueuosine34 in tRNA + adenine + L-methionine zwitterion <-> a 7-aminomethyl-7-deazaguanosine34 in tRNA + S-adenosyl-L-methionine  (intracellular)
   Genes: MetaCyc_GC6P_598_MONOMER

21. MNXR63854_i, EC 2.4.2.29
   7-ammoniomethyl-7-deazaguanine + a guanine34 in tRNA <-> a 7-aminomethyl-7-deazaguanosine34 in tRNA + guanine  (intracellular)
   Genes: MetaCyc_GC6P_1602_MONOMER

22. MNXR24172_i, EC 3.2.2.1
   H2O + guanosine <-> aldehydo-D-ribose + guanine  (intracellular)

23. MNXR24255_i
   beta-D-ribose <-> aldehydo-D-ribose  (intracellular)

24. MNXR20082_i, EC 3.2.2.7
   H2O + adenosine <-> adenine + aldehydo-D-ribose  (intracellular)

25. MNXR5507_i, EC 3.2.2.-
   H2O + cytidine <-> aldehydo-D-ribose + cytosine  (intracellular)

26. MNXR6175_i, EC 3.2.2.3
   H2O + uridine <-> uracil + aldehydo-D-ribose  (intracellular)

27. MNXR62118_i, EC 2.7.1.15
   H(+) + ADP + D-ribose 5-phosphate <-> aldehydo-D-ribose + ATP  (intracellular)
   Genes: MetaCyc_GC6P_990_MONOMER

28. MNXR21667_i, EC 2.4.2.1
   5'-chloro-5'-deoxyadenosine + phosphate <-> 5-chloro-5-deoxyribose 1-phosphate + adenine  (intracellular)
   Genes: MetaCyc_GC6P_1642_MONOMER or MetaCyc_GC6P_1785_MONOMER

29. MNXR21687_i, EC 2.4.2.1
   5'-deoxy-5'-fluoroadenosine + phosphate <-> 5-fluoro-5-deoxy-D-ribose-1-phosphate + adenine  (intracellular)
   Genes: MetaCyc_GC6P_1642_MONOMER or MetaCyc_GC6P_1785_MONOMER

30. MNXR21688_i, EC 5.3.1.-
   5-fluoro-5-deoxy-D-ribose-1-phosphate <-> 5-fluoro-5-deoxy-d-ribulose-1-phosphate  (intracellular)
   Genes: MetaCyc_GC6P_941_MONOMER

31. MNXR21689_i
   fluoroacetaldehyde + glycerone phosphate <-> 5-fluoro-5-deoxy-d-ribulose-1-phosphate  (intracellular)

32. MNXR24277_i
   S-adenosyl-L-homocysteine + a methylated ribosomal protein L11 <-> S-adenosyl-L-methionine + a non-methylated ribosomal protein L11  (intracellular)
   Genes: MetaCyc_GC6P_1108_MONOMER

33. MNXR710_i, EC 2.1.1.163
   H(+) + S-adenosyl-L-homocysteine + menaquinol-8 <-> S-adenosyl-L-methionine + 2-demethylmenaquinol-8  (intracellular)
   Genes: MetaCyc_GC6P_780_MONOMER or MetaCyc_GC6P_1424_MONOMER

34. MNXR55224_i, EC 2.5.1.74
   H(+) + 1,4-dihydroxy-2-naphthoate + all-trans-Octaprenyl diphosphate <-> diphosphate(3-) + CO(2) + 2-demethylmenaquinol-8  (intracellular)
   Genes: MetaCyc_GC6P_1568_MONOMER

35. MNXR36778_i, EC 2.3.1.179
   a 3-oxo-cis-vaccenoyl-[acp] + CO(2) + holo-[acyl-carrier protein] <-> a palmitoleoyl-[acp] + a malonyl-[acp]  (intracellular)

36. MNXR37888_i, EC 3.1.2.14
   H2O + a palmitoleoyl-[acp] <-> H(+) + holo-[acyl-carrier protein] + palmitoleate  (intracellular)

37. MNXR37890_i, EC 3.1.2.14
   H(+) + cis-vaccenate + holo-[acyl-carrier protein] <-> a cis-vaccenoyl-[acp] + H2O  (intracellular)

38. MNXR23894_i
   H(+) + a cis-vaccen-2-enoyl-[acp] + NADPH <-> a cis-vaccenoyl-[acp] + NADP(+)  (intracellular)

39. MNXR20967_i, EC 1.3.1.10
   H(+) + a trans-Δ3-cis-Δ7-tetradecenoyl-[acp] + NADPH <-> a cis-Δ7-tetradecenoyl-[acp] + NADP(+)  (intracellular)

40. MNXR37316_i, EC 2.3.1.41
   a 3-oxo-cis-Δ9-hexadecenoyl-[acp] + CO(2) + holo-[acyl-carrier protein] <-> a cis-Δ7-tetradecenoyl-[acp] + a malonyl-[acp]  (intracellular)

41. MNXR37315_i, EC 2.3.1.41
   a 3-oxo-cis-Δ7-tetradecenoyl-[acp] + CO(2) + holo-[acyl-carrier protein] <-> a cis-Δ5-dodecenoyl-[acp] + a malonyl-[acp]  (intracellular)

42. MNXR24132_i, EC 1.3.1.10
   H(+) + a trans-Δ3-cis-Δ5-dodecenoyl-[acp] + NADPH <-> a cis-Δ5-dodecenoyl-[acp] + NADP(+)  (intracellular)

43. MNXR20971_i, EC 1.3.1.10
   H(+) + a trans-Δ3-cis-Δ9-hexadecenoyl-[acp] + NADPH <-> NADP(+) + a palmitoleoyl-[acp]  (intracellular)

44. MNXR20331_i, EC 1.3.1.10
   H(+) + a trans-2-enoyl-[acyl-carrier protein] + NADPH <-> NADP(+) + a 2,3,4-saturated fatty acyl-[acp]  (intracellular)

45. MNXR36837_i, EC 2.3.1.41
   CO(2) + a 3-oxoacyl-[acp] + holo-[acyl-carrier protein] <-> a 2,3,4-saturated fatty acyl-[acp] + a malonyl-[acp]  (intracellular)
   Genes: MetaCyc_GC6P_829_MONOMER

46. MNXR20330_i, EC 1.3.1.9
   H(+) + NADH(2-) + a trans-2-enoyl-[acyl-carrier protein] <-> a 2,3,4-saturated fatty acyl-[acp] + NAD(+)  (intracellular)

47. MNXR24159_i, EC 1.-.-.-
   NADH(2-) + Ox-Hybrid-Cluster-Proteins <-> Red-Hybrid-Cluster-Proteins + NAD(+)  (intracellular)
   Genes: MetaCyc_GC6P_397_MONOMER

48. MNXR23378_i, EC 1.8.1.4
   H(+) + NADH(2-) + a [glycine-cleavage complex H protein] N6-lipoyl-L-lysine <-> a [glycine-cleavage complex H protein] N6-dihydrolipoyl-L-lysine + NAD(+)  (intracellular)
   Genes: MetaCyc_GC6P_224_MONOMER or MetaCyc_GC6P_395_MONOMER

49. MNXR20390_i, EC 2.1.2.10
   a [glycine-cleavage complex H protein] N6-aminomethyldihydrolipoyl-L-lysine + (6S)-5,6,7,8-tetrahydrofolate <-> a [glycine-cleavage complex H protein] N6-dihydrolipoyl-L-lysine + NH4(+) + (6R)-5,10-methylenetetrahydrofolate  (intracellular)
   Genes: MetaCyc_GC6P_224_MONOMER

50. R09093 (MNXR18591_i)
   (6R)-5,10-methylenetetrahydrofolate + H2O <-> formaldehyde + (6S)-5,6,7,8-tetrahydrofolate  (intracellular)

51. MNXR24757_i, EC 1.5.8.3
   H2O + an oxidized electron-transfer flavoprotein + sarcosine <-> a reduced electron-transfer flavoprotein + glycine + formaldehyde  (intracellular)

52. MNXR20389_i, EC 1.4.4.2
   glycine + a [glycine-cleavage complex H protein] N6-lipoyl-L-lysine <-> a [glycine-cleavage complex H protein] N6-aminomethyldihydrolipoyl-L-lysine + CO(2)  (intracellular)
   Genes: MetaCyc_GC6P_224_MONOMER or MetaCyc_GC6P_226_MONOMER or MetaCyc_GC6P_227_MONOMER

53. RXN3O-1803
   a palmitoyl-[acp] + a malonyl-[acp] <-> a 3-oxo-stearoyl-[acp] + CO(2) + holo-[acyl-carrier protein]  (intracellular)

54. MNXR23932_i, EC 1.1.1.100
   H(+) + a 3-oxo-stearoyl-[acp] + NADPH <-> a (R)-3-hydroxystearoyl-[acp] + NADP(+)  (intracellular)
   Genes: MetaCyc_GC6P_19_MONOMER

55. magnesium-protoporphyrin IX monomethyl ester (oxidative) cyclase (MNXR56195_i), EC 1.14.13.81
   5 H2O + 3 NADP(+) + divinyl protochlorophyllide a <-> 3 H(+) + 3 dioxygen + 3 NADPH + magnesium-protoporphyrin IX 13-monomethyl ester  (intracellular)
   Genes: MetaCyc_GC6P_1577_MONOMER

56. MNXR26753_i, EC 1.10.3.9
   2 plastoquinol-9 + dioxygen <-> 2 plastoquinone-9 + 2 H2O + 4 hnu  (intracellular)

57. Plastoquinol:oxidized-plastocyanin oxidoreductase (MNXR60778_i), EC 1.10.9.1, 1.10.99.1
   2 H(+) + plastoquinol-9 + 2 an oxidized plastocyanin <-> 4 H(+) + plastoquinone-9 + 2 a reduced plastocyanin  (intracellular)

58. plastocyanin:ferredoxin oxidoreductase (light-dependent) (MNXR61180_i), EC 1.97.1.12
   reduced ferredoxin + an oxidized plastocyanin <-> oxidized ferredoxin + hnu + a reduced plastocyanin  (intracellular)

59. MNXR61479_i, EC 1.2.7.2
   CO(2) + reduced ferredoxin + propanoyl-CoA <-> CoA + 2-oxobutanoate + oxidized ferredoxin  (intracellular)
   Genes: MetaCyc_GC6P_1193_MONOMER or MetaCyc_GC6P_1194_MONOMER

60. L-glutamate:ferredoxin oxidoreductase (deaminating) (MNXR61343_i), EC 1.4.7.1
   3 H(+) + NH4(+) + 2 reduced ferredoxin + 2-oxoglutarate <-> 2 oxidized ferredoxin + H2O + L-glutamate  (intracellular)
   Genes: MetaCyc_GC6P_411_MONOMER or MetaCyc_GC6P_1087_MONOMER

61. hydrogen:NAD+, ferredoxin oxidoreductase (MNXR57497_i), EC 1.12.1.4
   5 H(+) + NADH(2-) + 2 reduced ferredoxin <-> 2 oxidized ferredoxin + NAD(+) + 2 H2  (intracellular)
   Genes: MetaCyc_GC6P_1459_MONOMER or MetaCyc_GC6P_1462_MONOMER or MetaCyc_GC6P_1463_MONOMER or MetaCyc_GC6P_1464_MONOMER

62. hydrogen:ferredoxin oxidoreductase (MNXR56779_i), EC 1.12.7.2, 1.12.99.-
   2 H(+) + reduced ferredoxin <-> oxidized ferredoxin + H2  (intracellular)
   Genes: MetaCyc_GC6P_1459_MONOMER or MetaCyc_GC6P_1462_MONOMER or MetaCyc_GC6P_1463_MONOMER or MetaCyc_GC6P_1464_MONOMER

63. MNXR61480_i, EC 1.2.7.3
   CO(2) + 2 reduced ferredoxin + succinyl-CoA <-> CoA + 2 oxidized ferredoxin + 2-oxoglutarate  (intracellular)
   Genes: MetaCyc_GC6P_420_MONOMER or MetaCyc_GC6P_908_MONOMER

64. MNXR3068_i, EC 1.1.1.286, 1.1.1.41
   D-threo-isocitrate(3-) + NAD(+) <-> NADH(2-) + CO(2) + 2-oxoglutarate  (intracellular)
   Genes: MetaCyc_GC6P_1177_MONOMER

65. MNXR3069_i, EC 1.1.1.42
   D-threo-isocitrate(3-) + NADP(+) <-> CO(2) + 2-oxoglutarate + NADPH  (intracellular)
   Genes: MetaCyc_GC6P_580_MONOMER

66. MNXR47463_i, EC 2.3.1.41
   CO(2) + an acetoacetyl-[acp] + holo-[acyl-carrier protein] <-> acetyl-[acyl-carrier protein] + a malonyl-[acp]  (intracellular)
   Genes: MetaCyc_GC6P_829_MONOMER

67. MNXR19386_i, EC 2.3.1.180
   CoA + CO(2) + an acetoacetyl-[acp] <-> acetyl-CoA(4-) + a malonyl-[acp]  (intracellular)
   Genes: MetaCyc_GC6P_829_MONOMER

68. MNXR24531_i, EC 2.3.1.41
   CoA + CO(2) + a 3-oxo-behenoyl-[acp] <-> icosanoyl-CoA(4-) + a malonyl-[acp]  (intracellular)
   Genes: MetaCyc_GC6P_829_MONOMER

69. MNXR37931_i
   a cis-Δ3-decenoyl-[acp] + a malonyl-[acp] <-> a 3-oxo-cis-Δ5-dodecenoyl-[acp] + CO(2) + holo-[acyl-carrier protein]  (intracellular)
   Genes: MetaCyc_GC6P_829_MONOMER

70. MNXR24130_i, EC 1.1.1.100
   H(+) + a 3-oxo-cis-Δ5-dodecenoyl-[acp] + NADPH <-> a 3R-hydroxy cis Δ5-dodecenoyl-[acp] + NADP(+)  (intracellular)
   Genes: MetaCyc_GC6P_1198_MONOMER or MetaCyc_GC6P_1772_MONOMER or MetaCyc_GC6P_19_MONOMER

71. MNXR24131_i, EC 4.2.1.59
   a trans-Δ3-cis-Δ5-dodecenoyl-[acp] + H2O <-> a 3R-hydroxy cis Δ5-dodecenoyl-[acp]  (intracellular)

72. MNXR62989_i, EC 1.1.1.100
   H(+) + NADPH + 3-oxo-docosapentaenoyl-CoA <-> NADP(+) + 3-hydroxy-docosapentaenoyl-CoA  (intracellular)
   Genes: MetaCyc_GC6P_1198_MONOMER or MetaCyc_GC6P_1772_MONOMER or MetaCyc_GC6P_19_MONOMER

73. MNXR23861_i, EC 1.1.1.100
   H(+) + NADPH + an acetoacetyl-[acp] <-> NADP(+) + a (R)-3-hydroxybutanoyl-[acp]  (intracellular)
   Genes: MetaCyc_GC6P_1198_MONOMER or MetaCyc_GC6P_1772_MONOMER or MetaCyc_GC6P_19_MONOMER

74. MNXR20006_i, EC 4.2.1.59
   H2O + a crotonyl-[acp] <-> a (R)-3-hydroxybutanoyl-[acp]  (intracellular)

75. MNXR62733_i, EC 1.1.1.100
   H(+) + NADPH + 3-oxo-eicosatrienoyl-CoA <-> NADP(+) + 3-hydroxy-eicosatrienoyl-CoA  (intracellular)
   Genes: MetaCyc_GC6P_1198_MONOMER or MetaCyc_GC6P_1772_MONOMER or MetaCyc_GC6P_19_MONOMER

76. MNXR64086_i, EC 1.1.1.100
   H(+) + a cis-delta17-3-oxo-C36:1-[acp] + NADPH <-> a cis-delta17-3-hydroxyC36:1-[acp] + NADP(+)  (intracellular)
   Genes: MetaCyc_GC6P_19_MONOMER

77. RXN-14014
   (4S)-4-hydroxy-2,3,4,5-tetrahydro-(2S)-dipicolinate + NADPH + H(+) <-> (S)-2,3,4,5-tetrahydrodipicolinate(2-) + NADP(+) + H2O  (intracellular)
   Genes: MetaCyc_GC6P_1560_MONOMER

78. MNXR23864_i, EC 1.1.1.100
   H(+) + NADPH + a 3-oxo-hexanoyl-[acp] <-> an (R)-3-hydroxyhexanoyl-[acp] + NADP(+)  (intracellular)
   Genes: MetaCyc_GC6P_19_MONOMER

79. MNXR23865_i, EC 4.2.1.59
   H2O + a trans hex-2-enoyl-[acp] <-> an (R)-3-hydroxyhexanoyl-[acp]  (intracellular)

80. MNXR20969_i, EC 1.1.1.100
   H(+) + a 3-oxo-cis-Δ9-hexadecenoyl-[acp] + NADPH <-> a 3R-hydroxy cis Δ9-hexadecenoyl-[acp] + NADP(+)  (intracellular)
   Genes: MetaCyc_GC6P_19_MONOMER

81. MNXR20970_i, EC 4.2.1.59
   a 3R-hydroxy cis Δ9-hexadecenoyl-[acp] <-> a trans-Δ3-cis-Δ9-hexadecenoyl-[acp] + H2O  (intracellular)

82. MNXR62742_i, EC 1.1.1.100
   H(+) + NADPH + a 3-oxo-docosapentaenoyl [acp] <-> NADP(+) + 3R-hydroxy-docosapentaenoyl [acp]  (intracellular)
   Genes: MetaCyc_GC6P_19_MONOMER

83. MNXR64056_i, EC 1.1.1.100
   H(+) + a cis,cis-delta7,25-3-oxo-C44:2-[acp] + NADPH <-> a cis,cis-delta7,25-3-hydroxyC44:2-[acp] + NADP(+)  (intracellular)
   Genes: MetaCyc_GC6P_1198_MONOMER or MetaCyc_GC6P_1772_MONOMER or MetaCyc_GC6P_19_MONOMER

84. MNXR64080_i, EC 1.1.1.100
   H(+) + a cis-delta5-3-oxo-C24:1-[acp] + NADPH <-> a cis-delta5-3-hydroxyC24:1-[acp] + NADP(+)  (intracellular)
   Genes: MetaCyc_GC6P_19_MONOMER

85. MNXR64017_i, EC 1.1.1.100
   H(+) + a cis,cis-delta15,33-3-oxo-C52:2-[acp] + NADPH <-> a cis,cis-delta15,33-3-hydroxy C52:2-[acp] + NADP(+)  (intracellular)
   Genes: MetaCyc_GC6P_1198_MONOMER or MetaCyc_GC6P_1772_MONOMER or MetaCyc_GC6P_19_MONOMER

86. MNXR64024_i, EC 1.1.1.100
   H(+) + a cis,cis-delta5,23-3-oxo-C42:2-[acp] + NADPH <-> a cis,cis-delta5,23-3-hydroxyC42:2-[acp] + NADP(+)  (intracellular)
   Genes: MetaCyc_GC6P_1198_MONOMER or MetaCyc_GC6P_1772_MONOMER or MetaCyc_GC6P_19_MONOMER

87. MNXR24442_i, EC 1.1.1.100
   NADPH + a 3-oxo-behenoyl-[acp] <-> NADP(+) + a (R)-3-hydroxybehenoyl-[acp]  (intracellular)
   Genes: MetaCyc_GC6P_19_MONOMER or MetaCyc_GC6P_1198_MONOMER or MetaCyc_GC6P_1772_MONOMER

88. MNXR19616_i, EC 1.1.1.100
   H(+) + NADPH + a 3-oxoacyl-[acp] <-> NADP(+) + a (3R)-3-hydroxyacyl-[acyl-carrier protein]  (intracellular)
   Genes: MetaCyc_GC6P_1198_MONOMER or MetaCyc_GC6P_1772_MONOMER or MetaCyc_GC6P_19_MONOMER

89. MNXR19611_i, EC 4.2.1.59
   H2O + a trans-2-enoyl-[acyl-carrier protein] <-> a (3R)-3-hydroxyacyl-[acyl-carrier protein]  (intracellular)

90. MNXR21510_i, EC 1.1.1.100
   H(+) + a 3-oxo-pimelyl-[acp] methyl ester + NADPH <-> a 3R-hydroxypimelyl-[acp] methyl ester + NADP(+)  (intracellular)
   Genes: MetaCyc_GC6P_1198_MONOMER or MetaCyc_GC6P_1772_MONOMER

91. MNXR64040_i, EC 1.1.1.100
   H(+) + a cis,cis-delta7,19-3-oxo-C38:2-[acp] + NADPH <-> a cis,cis-delta7,19-3-hydroxyC38:2-[acp] + NADP(+)  (intracellular)
   Genes: MetaCyc_GC6P_1198_MONOMER or MetaCyc_GC6P_1772_MONOMER or MetaCyc_GC6P_19_MONOMER

92. MNXR64074_i, EC 1.1.1.100
   H(+) + a cis,cis-delta21,39-3-oxo-C58:2-[acp] + NADPH <-> a cis,cis-delta21,39-3-hydroxyC58:2-[acp] + NADP(+)  (intracellular)
   Genes: MetaCyc_GC6P_1198_MONOMER or MetaCyc_GC6P_1772_MONOMER or MetaCyc_GC6P_19_MONOMER

93. MNXR64085_i, EC 1.1.1.100
   H(+) + a cis,cis-delta11,29-3-oxo-C48:2-[acp] + NADPH <-> a cis,cis-delta11,29-3-hydroxy C48:2-[acp] + NADP(+)  (intracellular)
   Genes: MetaCyc_GC6P_1198_MONOMER or MetaCyc_GC6P_1772_MONOMER or MetaCyc_GC6P_19_MONOMER

94. MNXR64091_i, EC 1.1.1.100
   H(+) + a cis,cis-delta19,31-3-oxo-C50:2-[acp] + NADPH <-> a cis,cis-delta19,31-3-hydroxyC50:2-[acp] + NADP(+)  (intracellular)
   Genes: MetaCyc_GC6P_1198_MONOMER or MetaCyc_GC6P_1772_MONOMER or MetaCyc_GC6P_19_MONOMER

95. MNXR20965_i, EC 1.1.1.100
   H(+) + a 3-oxo-cis-Δ7-tetradecenoyl-[acp] + NADPH <-> a 3R-hydroxy cis Δ7-tetradecenoyl-[acp] + NADP(+)  (intracellular)
   Genes: MetaCyc_GC6P_1198_MONOMER or MetaCyc_GC6P_1772_MONOMER or MetaCyc_GC6P_19_MONOMER

96. MNXR20966_i, EC 4.2.1.59
   a 3R-hydroxy cis Δ7-tetradecenoyl-[acp] <-> a trans-Δ3-cis-Δ7-tetradecenoyl-[acp] + H2O  (intracellular)

97. MNXR23892_i, EC 1.1.1.100
   H(+) + a 3-oxo-cis-vaccenoyl-[acp] + NADPH <-> a (R)-3-hydroxy-cis-vaccenoyl-[acp] + NADP(+)  (intracellular)
   Genes: MetaCyc_GC6P_1198_MONOMER or MetaCyc_GC6P_1772_MONOMER

98. MNXR23893_i, EC 4.2.1.59
   a (R)-3-hydroxy-cis-vaccenoyl-[acp] <-> a cis-vaccen-2-enoyl-[acp] + H2O  (intracellular)

99. MNXR64031_i, EC 1.1.1.100
   H(+) + a cis,cis-delta13,25-3-oxo-C44:2-[acp] + NADPH <-> a cis,cis-delta13,25-3-hydroxyC44:2-[acp] + NADP(+)  (intracellular)
   Genes: MetaCyc_GC6P_1198_MONOMER or MetaCyc_GC6P_1772_MONOMER or MetaCyc_GC6P_19_MONOMER

100. MNXR64012_i, EC 1.1.1.100
   H(+) + a cis-delta19-3-oxo-C38:1-[acp] + NADPH <-> a cis-delta19-3-hydroxyC38:1-[acp] + NADP(+)  (intracellular)
   Genes: MetaCyc_GC6P_1198_MONOMER or MetaCyc_GC6P_1772_MONOMER

101. MNXR64043_i, EC 1.1.1.100
   H(+) + a cis-delta21-3-oxo-C40:1-[acp] + NADPH <-> a cis-delta21-3-hydroxyC40:1-[acp] + NADP(+)  (intracellular)
   Genes: MetaCyc_GC6P_1198_MONOMER or MetaCyc_GC6P_1772_MONOMER

102. MNXR23882_i, EC 1.1.1.100
   H(+) + NADPH + a 3-oxo-palmitoyl-[acp] <-> an (R)-3-hydroxypalmitoyl-[acp] + NADP(+)  (intracellular)
   Genes: MetaCyc_GC6P_1198_MONOMER or MetaCyc_GC6P_1772_MONOMER

103. MNXR20008_i, EC 4.2.1.59
   H2O + a trans hexadecenoyl-[acp] <-> an (R)-3-hydroxypalmitoyl-[acp]  (intracellular)

104. MNXR64021_i, EC 1.1.1.100
   H(+) + a cis-delta11-3-oxo-C30:1-[acp] + NADPH <-> a cis-delta11-3-hydroxyC30:1-[acp] + NADP(+)  (intracellular)
   Genes: MetaCyc_GC6P_1198_MONOMER or MetaCyc_GC6P_1772_MONOMER

105. MNXR64035_i, EC 1.1.1.100
   H(+) + a cis-delta9-3-oxo-C28:1-[acp] + NADPH <-> a cis-delta9-3-hydroxyC28:1-[acp] + NADP(+)  (intracellular)
   Genes: MetaCyc_GC6P_1198_MONOMER or MetaCyc_GC6P_1772_MONOMER

106. MNXR64079_i, EC 1.1.1.100
   H(+) + a cis,cis-delta17,29-3-oxo-C48:2-[acp] + NADPH <-> a cis,cis-delta17,29-3-hydroxyC48:2-[acp] + NADP(+)  (intracellular)
   Genes: MetaCyc_GC6P_1198_MONOMER or MetaCyc_GC6P_1772_MONOMER or MetaCyc_GC6P_19_MONOMER

107. MNXR21506_i, EC 1.1.1.100
   H(+) + a 3-oxo-glutaryl-[acp] methyl ester + NADPH <-> a 3R-hydroxyglutaryl-[acp] methyl ester + NADP(+)  (intracellular)
   Genes: MetaCyc_GC6P_1198_MONOMER or MetaCyc_GC6P_1772_MONOMER

108. MNXR23888_i, EC 1.1.1.100
   H(+) + a 3-oxo-petroslinoyl-[acp] + NADPH <-> a (R)-3-hydroxypetroselinoyl-[acp] + NADP(+)  (intracellular)
   Genes: MetaCyc_GC6P_1198_MONOMER or MetaCyc_GC6P_1772_MONOMER

109. MNXR64039_i, EC 1.1.1.100
   H(+) + a cis-delta13-3-oxo-C32:1-[acp] + NADPH <-> a cis-delta13-3-hydroxyC32:1-[acp] + NADP(+)  (intracellular)
   Genes: MetaCyc_GC6P_1198_MONOMER or MetaCyc_GC6P_1772_MONOMER

110. MNXR64051_i, EC 1.1.1.100
   H(+) + a cis-delta15-3-oxo-C34:1-[acp] + NADPH <-> a cis-delta15-3-hydroxyC34:1-[acp] + NADP(+)  (intracellular)
   Genes: MetaCyc_GC6P_1198_MONOMER or MetaCyc_GC6P_1772_MONOMER

111. MNXR64059_i, EC 1.1.1.100
   H(+) + a cis,cis-delta19,37-3-oxo-C56:2-[acp] + NADPH <-> a cis,cis-delta19,37-3-hydroxy-C56:2-[acp] + NADP(+)  (intracellular)
   Genes: MetaCyc_GC6P_1198_MONOMER or MetaCyc_GC6P_1772_MONOMER or MetaCyc_GC6P_19_MONOMER

112. MNXR64065_i, EC 1.1.1.100
   H(+) + a cis,cis-delta15,27-3-oxo-C46:2-[acp] + NADPH <-> a cis,cis-delta15,27-3-hydroxyC46:2-[acp] + NADP(+)  (intracellular)
   Genes: MetaCyc_GC6P_1198_MONOMER or MetaCyc_GC6P_1772_MONOMER or MetaCyc_GC6P_19_MONOMER

113. MNXR64073_i, EC 1.1.1.100
   H(+) + a cis,cis-delta9,27-3-oxo-C46:2-[acp] + NADPH <-> a cis,cis-delta9,27-3-hydroxyC46:2-[acp] + NADP(+)  (intracellular)
   Genes: MetaCyc_GC6P_1198_MONOMER or MetaCyc_GC6P_1772_MONOMER or MetaCyc_GC6P_19_MONOMER

114. MNXR64052_i, EC 1.1.1.100
   H(+) + a cis-delta7-3-oxo-C26:1-[acp] + NADPH <-> a cis-delta7-3-hydroxyC26:1-[acp] + NADP(+)  (intracellular)
   Genes: MetaCyc_GC6P_1198_MONOMER or MetaCyc_GC6P_1772_MONOMER

115. MNXR24381_i, EC 1.3.1.-
   a (1'-hydroxy-3',5'-dioxo-2'-(3''-oxobutanoyl)cyclohexyl)-3,5-dioxohexanethioate-[PKS-acp] + NADPH <-> a (1',5'-dihydroxy-3'-oxo-2'-(3''-oxobutanoyl)cyclohexyl)-3,5-dioxohexanethioate-[PKS-acp] + NADP(+)  (intracellular)
   Genes: MetaCyc_GC6P_1036_MONOMER or MetaCyc_GC6P_1038_MONOMER or MetaCyc_GC6P_1212_MONOMER or MetaCyc_GC6P_1791_MONOMER

116. MNXR23878_i, EC 1.1.1.100
   H(+) + NADPH + a 3-oxo-myristoyl-[acp] <-> NADP(+) + an (3R)-3-hydroxymyristoyl-[acp]  (intracellular)
   Genes: MetaCyc_GC6P_1198_MONOMER or MetaCyc_GC6P_1772_MONOMER

117. MNXR23879_i, EC 4.2.1.59
   H2O + a trans tetradec-2-enoyl-[acp] <-> an (3R)-3-hydroxymyristoyl-[acp]  (intracellular)
   Genes: MetaCyc_GC6P_828_MONOMER

118. MNXR64011_i, EC 1.1.1.100
   H(+) + a cis,cis-delta13,31-3-oxo-C50:2-[acp] + NADPH <-> a cis,cis-delta13,31-3-hydroxy C50:2-[acp] + NADP(+)  (intracellular)
   Genes: MetaCyc_GC6P_1198_MONOMER or MetaCyc_GC6P_1772_MONOMER or MetaCyc_GC6P_19_MONOMER

119. hydrogen:NADP+ oxidoreductase (MNXR56780_i), EC 1.12.1.2, 1.12.1.3
   H(+) + NADPH <-> NADP(+) + H2  (intracellular)
   Genes: MetaCyc_GC6P_10_MONOMER or MetaCyc_GC6P_11_MONOMER or MetaCyc_GC6P_12_MONOMER or MetaCyc_GC6P_214_MONOMER or MetaCyc_GC6P_241_MONOMER or MetaCyc_GC6P_1459_MONOMER

120. MNXR63898_i, EC 1.12.99.6
   2 H(+) + H2 + a menaquinone <-> 2 H(+) + a menaquinol  (intracellular)
   Genes: MetaCyc_GC6P_1459_MONOMER

121. MNXR63934_i, EC 1.3.5.3
   protoporphyrinogen(2-) + 3 a menaquinone <-> 3 a menaquinol + Protoporphyrin  (intracellular)

122. MNXR52112_i, EC 1.3.5.4
   succinate(2-) + a menaquinone <-> a menaquinol + fumarate(2-)  (intracellular)

123. MNXR22505_i, EC 4.3.2.1
   L-canavanine + fumarate(2-) <-> canavaninosuccinate  (intracellular)
   Genes: MetaCyc_GC6P_1831_MONOMER

124. MNXR20784_i, EC 6.3.4.5
   H(+) + canavaninosuccinate + diphosphate(3-) + AMP <-> O-ureidohomoserine + ATP + L-aspartate(1-)  (intracellular)
   Genes: MetaCyc_GC6P_1830_MONOMER

125. MNXR23556_i, EC 2.1.3.-
   carbamoyl phosphate(2-) + L-canaline <-> O-ureidohomoserine + phosphate  (intracellular)
   Genes: MetaCyc_GC6P_1126_MONOMER

126. L-aspartate:NADP+ oxidoreductase (deaminating) (MNXR8594_i), EC 1.4.1.21
   H2O + L-aspartate(1-) + NADP(+) <-> H(+) + NH4(+) + oxaloacetate + NADPH  (intracellular)
   Genes: MetaCyc_GC6P_1689_MONOMER

127. ammonia:acceptor oxidoreductase (MNXR56715_i), EC 1.7.99.1
   AH2 + hydroxylamine <-> NH4(+) + H2O + an oxidized electron acceptor  (intracellular)
   Genes: MetaCyc_GC6P_1201_MONOMER

128. NADH:acceptor oxidoreductase (MNXR56309_i), EC 1.6.99.3, 1.6.99.5
   H(+) + NADH(2-) + an oxidized electron acceptor <-> AH2 + NAD(+)  (intracellular)
   Genes: MetaCyc_GC6P_397_MONOMER or MetaCyc_GC6P_400_MONOMER or MetaCyc_GC6P_1241_MONOMER or MetaCyc_GC6P_1242_MONOMER or MetaCyc_GC6P_1243_MONOMER

129. MNXR62000_i
   pyruvate + AH2 <-> (S)-lactate + an oxidized electron acceptor  (intracellular)
   Genes: MetaCyc_GC6P_1918_MONOMER

130. hydrogen:(acceptor) oxidoreductase (MNXR57817_i), EC 1.12.1.2, 1.12.2.1, 1.12.99.6
   AH2 <-> an oxidized electron acceptor + H2  (intracellular)
   Genes: MetaCyc_GC6P_1459_MONOMER